One subsystem of Path2Models BMID000000140897, a genome-scale metabolic model of Staphylococcus aureus subsp. aureus USA300_FPR3757: 6 reactions and 10 genes.
The model assigns no subsystems; reactions are grouped by the KEGG pathway of their KEGG reaction, so a group may be only a fragment of its pathway. Arrows are two-way because the pipeline did not curate directions.

1. R03898, EC 4.2.1.35
   H2O + citraconate(2-) ⇌ D-erythro-3-methylmalate(2-)  (intracellular)
   Genes: SAUSA300_2012 or SAUSA300_2013

2. (2R,3S)-3-methylmalate:NAD+ oxidoreductase, EC 1.1.1.85, 1.1.1.n5
   NADH(2-) + CO(2) + 2-oxobutanoate ⇌ D-erythro-3-methylmalate(2-) + NAD(+)  (intracellular)
   Genes: SAUSA300_2011

3. (R)-2-Methylmalate hydro-lyase, EC 4.2.1.35
   H2O + citraconate(2-) ⇌ D-citramalate(2-)  (intracellular)
   Genes: SAUSA300_2012 or SAUSA300_2013

4. pyruvate:pyruvate acetaldehydetransferase (decarboxylating), EC 2.2.1.6, 4.1.3.18
   H(+) + 2 pyruvate ⇌ CO(2) + 2-acetyllactate  (intracellular)
   Genes: SAUSA300_2007 or SAUSA300_2008 or SAUSA300_2166

5. 2-Acetolactate carboxy-lyase, EC 4.1.1.5
   H(+) + 2-acetyllactate ⇌ CO(2) + (R)-acetoin  (intracellular)
   Genes: SAUSA300_2165 or SAUSA300_2536

6. Itaconate:CoA ligase (ADP-forming), EC 6.2.1.5
   CoA + itaconate(2-) + ATP ⇌ itaconyl-CoA(5-) + ADP + phosphate  (intracellular)
   Genes: SAUSA300_1138 or SAUSA300_1139

Subsystem: C5-Branched dibasic acid metabolism